One subsystem of Gut microbiome atlas model msp_0789, a genome-scale metabolic model of Prevotella sp. CAG:1185 (metagenomic species pangenome msp_0789): 21 reactions.
The model file names no subsystems; reactions are grouped by the subsystem or pathway that their identifiers have in BiGG, VMH, KEGG or MetaCyc, so a group may be only a fragment of its pathway.

1. serine O-acetyltransferase, EC 2.3.1.30
   Acetyl-CoA + L-Serine → CoA + O-Acetyl-L-serine  (cytosol)

2. O3-Acetyl-L-serine acetate-lyase (adding hydrogen sulfide), EC 2.5.1.47, 2.5.1.65, 4.2.99.8
   H2S + O-Acetyl-L-serine → Acetate + H+ + L-Cysteine  (cytosol)

3. L-Cysteine L-homocysteine-lyase (deaminating), EC 4.1.99.1, 4.4.1.1, 4.4.1.8
   H2O + L-Cysteine → NH3 + Pyruvate + H2S  (cytosol)

4. L-Cystine Lysteine-lyase (deaminating), EC 4.4.1.1, 4.4.1.8
   H2O + L-Cystine ⇌ NH3 + Pyruvate + Thiocysteine  (cytosol)

5. O-Acetyl-L-homoserine acetate-lyase (adding methanethiol), EC 2.5.1.49, 4.2.99.8, 4.2.99.10
   H2S + O-Acetyl-L-homoserine → Acetate + H+ + Homocysteine  (cytosol)

6. 5-Methyltetrahydrofolate:L-homocysteine S-methyltransferase, EC 2.1.1.13, 2.1.1.14
   5-Methyltetrahydrofolate + Homocysteine → L-Methionine + Tetrahydrofolate  (cytosol)

7. ATP:L-methione S-adenosyltransferase, EC 2.5.1.6
   H2O + ATP + L-Methionine ⇌ Phosphate + PPi + S-Adenosyl-L-methionine  (cytosol)

8. S-Adenosyl-L-methionine:DNA (cytosine-5-)-methyltransferase, EC 2.1.1.37
   S-Adenosyl-L-methionine + DNA cytosine → S-Adenosyl-homocysteine + H+ + DNA 5-methylcytosine  (cytosol)

9. S-Adenosyl-L-homocysteine homocysteinylribohydrolase, EC 3.2.2.9
   H2O + S-Adenosyl-homocysteine ⇌ Adenine + S-Ribosylhomocysteine  (cytosol)

10. Methylthioadenosine methylthioribohydrolase, EC 3.2.2.16, 3.2.2.9
   H2O + 5-Methylthioadenosine ⇌ Adenine + 5-Methylthio-D-ribose  (cytosol)

11. 5'-Methylthioadenosine:orthophosphate, EC 2.4.2.28
   Phosphate + H+ + 5-Methylthioadenosine ⇌ Adenine + methylthioribose-1-phosphate  (cytosol)

12. 5-Methylthio-5-deoxy-D-ribose-1-phosphate ketol-isomerase, EC 5.3.1.23
   methylthioribose-1-phosphate ⇌ methylthioribulose-1-phosphate  (cytosol)

13. 2-keto-4-methylthiobutyrate transamination, EC 2.6.1.5, 2.6.1.57
   L-Glutamate + 4-methylthio 2-oxobutyrate ⇌ 2-Oxoglutarate + L-Methionine  (cytosol)

14. L-Cysteine:2-oxoglutarate aminotransferase, EC 2.6.1.3, 2.6.1.1
   2-Oxoglutarate + L-Cysteine ⇌ L-Glutamate + Mercaptopyruvate  (cytosol)

15. L-Cysteate:2-oxoglutarate aminotransferase, EC 2.6.1.1
   2-Oxoglutarate + L-Cysteate ⇌ L-Glutamate + 3-Sulfopyruvate  (cytosol)

16. 3-Sulfino-L-alanine:2-oxoglutarate aminotransferase, EC 2.6.1.1
   L-Glutamate + 3-Sulfinopyruvate → 2-Oxoglutarate + 3-Sulfinoalanine  (cytosol)

17. (R)-2-Hydroxyacid:NAD+ oxidoreductase, EC 1.1.1.272
   NADH + H+ + 3-Sulfopyruvate → NAD + (S)-3-Sulfolactate  (cytosol)

18. L-Serine hydro-lyase (deaminating), EC 4.3.1.17
   L-Serine ⇌ H2O + Dehydroalanine  (cytosol)

19. Acetyl-CoA:L-homoserine O-acetyltransferase, EC 2.3.1.31
   Acetyl-CoA + L-Homoserine → CoA + O-Acetyl-L-homoserine  (cytosol)

20. O-Acetyl-L-homoserine acetate-lyase (adding methanethiol), EC 2.5.1.49
   H2S2O3 + O-Acetyl-L-homoserine + trdrd → Acetate + Sulfite + Homocysteine + trdox  (cytosol)

21. Succinyl-CoA:L-homoserine O-succinyltransferase, EC 2.3.1.46
   Succinyl-CoA + L-Homoserine → CoA + O-Succinyl-L-homoserine  (cytosol)

Subsystem: Cysteine and methionine metabolism